One subsystem of Path2Models BMID000000141568, a genome-scale metabolic model of Gluconacetobacter diazotrophicus (strain ATCC 49037 / DSM 5601 / PAl5): 5 reactions and 14 genes.
The model assigns no subsystems; reactions are grouped by the KEGG pathway of their KEGG reaction, so a group may be only a fragment of its pathway. Arrows are two-way because the pipeline did not curate directions.

- CO(2) + ammonioacetaldehyde + succinate(2-) + HSO(3)(-) <=> 2-oxoglutarate + taurine + dioxygen in the intracellular. Taurine, 2-oxoglutarate:O2 oxidoreductase (sulfite-forming) (EC 1.14.11.17), encoded by GDI_3459 or MetaCyc_GJPS_3518_MONOMER.
- H2O + NAD(+) + L-glutamate <=> H(+) + NADH(2-) + NH4(+) + 2-oxoglutarate in the intracellular. L-glutamate:NAD+ oxidoreductase (deaminating) (EC 1.4.1.2, 1.4.1.3, 1.4.1.4), encoded by GDI_1502 or GDI_2111 or GDI_2112 or GDI_3125 or GDI_3126.
- taurine + (5-L-Glutamyl)-peptide <=> a peptide + 5-Glutamyl-taurine in the intracellular. (5-L-glutamyl)-peptide:taurine 5-glutamyltransferase (EC 2.3.2.2), encoded by GDI_1996 or GDI_2297 or GDI_3471.
- CoA + acetyl phosphate(2-) <=> acetyl-CoA(4-) + phosphate in the intracellular. acetyl-CoA:phosphate acetyltransferase (EC 2.3.1.8), encoded by GDI_2163 or MetaCyc_GJPS_2202_MONOMER.
- acetyl phosphate(2-) + ADP <=> acetate + ATP in the intracellular. ATP:acetate phosphotransferase (EC 2.7.2.1, 2.7.2.15), encoded by GDI_1618 or MetaCyc_GJPS_1644_MONOMER.

Subsystem: Taurine and hypotaurine metabolism